AGORA2 Rhodococcus erythropolis PR4: genome-scale metabolic model of Rhodococcus erythropolis PR4 (version 2.01)
AGORA2 reconstructs the metabolism of human-associated microbes: drafts from KBase/ModelSEED refined with the DEMETER pipeline (Heinken et al. 2023, PMID 36658342).

The model has 1560 reactions, 1318 metabolites and 1467 genes. Metabolites by compartment: cytosol 1146, extracellular space 172.

Subsystems (reactions, genes):
- Exchange/demand reaction: 190, 106
- Transport, extracellular: 183, 168
- Glycerophospholipid metabolism: 153, 31
- Fatty acid synthesis: 127, 142
- Nucleotide interconversion: 65, 52
- Valine, leucine, and isoleucine metabolism: 46, 113
- Cell wall biosynthesis: 44, 27
- Arginine and proline metabolism: 31, 46
- Glycolysis/gluconeogenesis: 31, 72
- Vitamin B12 metabolism: 31, 29
- Folate metabolism: 31, 38
- Methionine and cysteine metabolism: 26, 33
- Pentose phosphate pathway: 25, 22
- Reactions with no subsystem: 25, 60
- Citric acid cycle: 21, 29
- NAD metabolism: 19, 19
- Histidine metabolism: 19, 35
- Tryptophan metabolism: 18, 47
- Peptide metabolism: 18, 8
- Phenylalanine metabolism: 18, 32
- Pyruvate metabolism: 17, 52
- Glycine, serine, alanine, and threonine metabolism: 17, 44
- Terpenoid backbone biosynthesis: 17, 9
- Ubiquinone and other terpenoid-quinone biosynthesis: 16, 10
- Purine catabolism: 15, 17
- Fructose and mannose metabolism: 15, 14
- Thiamine metabolism: 14, 17
- Vitamin B2 metabolism: 14, 19
- Pyrimidine catabolism: 14, 15
- Glyoxylate and dicarboxylate metabolism: 14, 34
- Propanoate metabolism: 13, 75
- Butanoate metabolism: 13, 55
- Glutamate metabolism: 13, 30
- Aminosugar metabolism: 13, 20
- Pyrimidine synthesis: 13, 16
- CoA synthesis: 12, 14
- Tyrosine metabolism: 12, 36
- Vitamin B6 metabolism: 12, 16
- Purine synthesis: 12, 14
- Inositol phosphate metabolism: 11, 12
- Alanine and aspartate metabolism: 11, 17
- Starch and sucrose metabolism: 11, 12
- Heme synthesis: 10, 12
- Lysine metabolism: 9, 11
- Fatty acid oxidation: 9, 35
- Biotin metabolism: 9, 10
- Sulfur metabolism: 9, 33
- Benzoate degradation: 8, 11
- Urea cycle: 8, 11
- Pentose and glucuronate interconversions: 7, 15
- Galactose metabolism: 6, 11
- Beta-alanine metabolism: 5, 21
- Drug metabolism: 5, 3
- Unassigned: 5, 5
- Nucleotide salvage pathway: 4, 3
- Cholesterol metabolism: 4, 3
- Nitrogen metabolism: 4, 3
- Aminobenzoate degradation: 3, 3
- Selenoamino acid metabolism: 3, 4
- ROS detoxification: 3, 10
- Bile acid metabolism: 2, 1
- Ascorbate and aldarate metabolism: 2, 2
- Oxidative phosphorylation: 2, 9
- Nucleotide sugar metabolism: 2, 2
- tRNA Charging: 2, 2
- Tetrahydrobiopterin metabolism: 2, 2
- Miscellaneous: 2, 8
- Squalene and cholesterol synthesis: 2, 2
- Lipopolysaccharide biosynthesis: 2, 2
- Bile acid synthesis: 2, 18
- Glutathione metabolism: 1, 8
- Biosynthesis of siderophore group nonribosomal peptides: 1, 1
- Plant polysaccharide degradation: 1, 0
- O-glycan degradation: 1, 2
- Aminophosphonate metabolism: 1, 1
- Vitamin A metabolism: 1, 17
- Lipoate metabolism: 1, 1
- Others: 1, 1
- CoA catabolism: 1, 1

Biomass reaction biomass448: 0.0030965 10-Formyltetrahydrofolate + 0.0030965 2-Demethylmenaquinone 8 + 0.0030965 5-Methyltetrahydrofolate + 0.0030965 acyl carrier protein + 0.025011 Peptidoglycan polymer (n subunits) + 0.0030965 Adenosylcobalamin + 0.42793 L-alanine + 0.0030965 S-Adenosyl-L-methionine + 0.2467 L-arginine + 0.20083 L-asparagine + 0.20083 L-aspartate + 40.1102 ATP + 0.0030965 calcium(2+) + 0.0030965 Chloride + 0.010648 cardiolipin (tetraoctadecanoyl, n-C18:0) + 0.010648 cardiolipin (14-methyl-hexadecanoyl, anteiso-C17) + 0.010648 cardiolipin (15-methyl-hexadecanoyl, iso-C17) + 0.0030965 Coenzyme A + 0.0030965 Co2+ + 0.084104 CTP + 0.0030965 Cu2+ + 0.076146 L-cysteine + 0.012075 dATP + 0.019962 dCTP + 0.019962 dGTP + DNA replication + 0.012075 dTTP + 0.0030965 Flavin adenine dinucleotide oxidized + 0.0030965 Fe2+ + 0.0030965 Fe3+ + 0.21909 L-glutamine + 0.21909 L-glutamate + 0.50987 Glycine + 0.001806 glycerol teichoic acid (n=45), linked, unsubstituted + 0.001806 glycerol teichoic acid (n=45), linked, D-ala substituted + 0.001806 glycerol teichoic acid (n=45), linked, glucose substituted + 0.0030965 Reduced glutathione + 0.13541 GTP + 35.5403 Water + 0.079264 L-histidine + 0.2418 L-isoleucine + 0.0030965 potassium + 0.37539 L-leucine + 0.28544 L-lysine + 0.1278 L-methionine + 0.0030965 magnesium + 0.0030965 Mn2+ + 0.0030965 Menaquinone 8 + 0.0030965 Nicotinamide adenine dinucleotide + 0.0030965 Nicotinamide adenine dinucleotide phosphate + 0.010648 phosphatidylethanolamine (dioctadecanoyl, n-C18:0) + 0.010648 Phosphatidylethanolamine (14-methyl-hexadecanoyl, anteiso-C17) + 0.010648 Phosphatidylethanolamine (15-methyl-hexadecanoyl, iso-C17) + 0.010648 Phosphatidylglycerol (dioctadecanoyl, n-C18:0) + 0.010648 Phosphatidylglycerol (14-methyl-hexadecanoyl, anteiso-C17) + 0.010648 Phosphatidylglycerol (15-methyl-hexadecanoyl, iso-C17) + 0.15452 L-phenylalanine + 0.0030965 Protoheme + 0.18435 L-proline + Protein biosynthesis + 0.0030965 Putrescine + 0.0030965 Pyridoxal 5-phosphate + 0.0030965 Ubiquinone-8 + 0.0030965 Riboflavin + RNA transcription + 0.17946 L-serine + 0.0030965 Siroheme + 0.0030965 sulfate + 0.0030965 Spermidine + 0.001885 minor teichoic acid (acetylgalactosamine glucose phosphate, n=30) + 0.0030965 5,6,7,8-Tetrahydrofolate + 0.0030965 Thiamine diphosphate + 0.21107 L-threonine + 0.047202 L-tryptophan + 0.12068 L-tyrosine + 0.025011 Undecaprenyl diphosphate + 0.001806 UDP-D-glucuronate + 0.090832 UTP + 0.35223 L-valine + 0.0030965 Zinc => 0.025011 Peptidoglycan polymer (n-1 subunits) + 40 ADP + 0.0030965 apoprotein + Produced biomass + 0.0030965 Cobinamide + 0.0030965 5,6-Dimethylbenzimidazole + 40 proton + 39.9969 hydrogenphosphate + 0.48459 Diphosphate